One subsystem of Path2Models BMID000000141192, a genome-scale metabolic model of Lactobacillus casei (strain Zhang): 2 reactions and 2 genes.
The model assigns no subsystems; reactions are grouped by the KEGG pathway of their KEGG reaction, so a group may be only a fragment of its pathway. Arrows are two-way because the pipeline did not curate directions.

1. acetaldehyde:NAD+ oxidoreductase (CoA-acetylating), EC 1.2.1.10
   H(+) + NADH(2-) + acetyl-CoA(4-) <-> CoA + acetaldehyde + NAD(+)  (intracellular)
   Genes: LCAZH_0718

2. R03966, EC 5.3.2.-, 5.3.2.6
   (3E)-2-oxohex-3-enedioate <-> (3E)-2-oxohex-3-enedioate  (intracellular)
   Genes: LCAZH_1490

Genes: LCAZH_1490, LCAZH_0718

Subsystem: Dioxin degradation